Phosphonate and phosphinate metabolism - Escherichia coli O104:H4 2009EL-2071 (EAEC)
KEGG pathway eso00440
Organism: Escherichia coli O104:H4 2009EL-2071 (EAEC) (Prokaryotes > Bacteria > Enterobacteria > Escherichia)
Projected from a reference pathway through KEGG orthologs, so not all of it need apply to this organism.
Class: Metabolism > Metabolism of other amino acids

Reactions
* Methylphosphonate => alpha-D-Ribose 1-methylphosphonate 5-triphosphate. ATP + Methylphosphonate <=> alpha-D-Ribose 1-methylphosphonate 5-triphosphate + Adenine (R10185, EC 2.7.8.37). Catalysed by alpha-D-ribose 1-methylphosphonate 5-triphosphate synthase subunit PhnL: O3O_01965; alpha-D-ribose 1-methylphosphonate 5-triphosphate synthase subunit PhnI: O3O_01980; alpha-D-ribose 1-methylphosphonate 5-triphosphate synthase subunit PhnH: phnH (O3O_01985); alpha-D-ribose 1-methylphosphonate 5-triphosphate synthase subunit PhnG: O3O_01990.
* alpha-D-Ribose 1-methylphosphonate 5-triphosphate => alpha-D-Ribose 1-methylphosphonate 5-phosphate. alpha-D-Ribose 1-methylphosphonate 5-triphosphate + H2O <=> alpha-D-Ribose 1-methylphosphonate 5-phosphate + Diphosphate (R10186, EC 3.6.1.63). Catalysed by alpha-D-ribose 1-methylphosphonate 5-triphosphate diphosphatase: O3O_01960.
* alpha-D-Ribose 1-methylphosphonate 5-phosphate => Methane + alpha-D-Ribose 1,2-cyclic phosphate 5-phosphate. alpha-D-Ribose 1-methylphosphonate 5-phosphate + S-Adenosyl-L-methionine + Reduced acceptor <=> alpha-D-Ribose 1,2-cyclic phosphate 5-phosphate + Methane + L-Methionine + 5'-Deoxyadenosine + Acceptor (R10204, EC 4.7.1.1). Catalysed by alpha-D-ribose 1-methylphosphonate 5-phosphate C-P lyase: O3O_01975.
* alpha-D-Ribose 1,2-cyclic phosphate 5-phosphate => D-Ribose 1,5-bisphosphate. alpha-D-Ribose 1,2-cyclic phosphate 5-phosphate + H2O <=> D-Ribose 1,5-bisphosphate (R10205, EC 3.1.4.55). Catalysed by phosphoribosyl 1,2-cyclic phosphate phosphodiesterase: phnP (O3O_01945).
* 2-Aminoethylphosphonate => 2-Acetamidoethylphosphonate. Acetyl-CoA + 2-Aminoethylphosphonate <=> 2-Acetamidoethylphosphonate + CoA (R11479, EC 2.3.1.280). Catalysed by (aminoalkyl)phosphonate N-acetyltransferase / [protein]-L-lysine N-acetyltransferase: O3O_01950.
